AGORA2 Blautia nov ERR2230064: Glycerophospholipid metabolism (part 1 of 2)
Organism: Blautia nov ERR2230064
165 reactions and 24 genes.

reaction | equation | compartment | EC | gene rule | PMID
AIHPDCOATA: 14-methyl-hexa-decanoyl-ACP[acyl-carrier-protein] transferase | 14-methyl-hexa-decanoyl-ACP + Coenzyme A ⇌ acyl carrier protein + fa12coa,Anteiso-C17:0 CoA Anteisoheptadecanoyl-CoA | cytosol | 2.3.1.180 | ERR2230064.contigs.RAST.CDS.561 | -
2MBCOATA: 2-methylbutanoyl-CoA[acyl-carrier-protein] transferase | 2-methylbutanoyl-CoA(4-) + acyl carrier protein ⇌ 2-methylbutanoyl-ACP,2-methylbutyryl-ACP + Coenzyme A | cytosol | 2.3.1.180 | ERR2230064.contigs.RAST.CDS.561 | -
AIPDCOATA: 12-methyl-tetra-decanoyl-ACP[acyl-carrier-protein] transferase | 12-methyl-tetra-decanoyl-ACP + Coenzyme A ⇌ acyl carrier protein + fa4coa,Anteiso-C15:0 CoA Anteisopentadecanoyl-CoA | cytosol | 2.3.1.180 | ERR2230064.contigs.RAST.CDS.561 | -
IBCOATA: 2-methylpropionyl-CoA[acyl-carrier-protein] transferase | acyl carrier protein + isobutyryl-CoA(4-) ⇌ 2-methylpropionyl-ACP,isobutyryl-ACP + Coenzyme A | cytosol | 2.3.1.180 | ERR2230064.contigs.RAST.CDS.561 | -
IHDCOATA: 14-methyl-pentadecanoyl-ACP[acyl-carrier-protein] transferase | 14-methyl-pentadecanoyl-ACP + Coenzyme A ⇌ acyl carrier protein + fa6coa,Iso-C16:0 CoA Isohexadecanoyl-CoA | cytosol | 2.3.1.180 | ERR2230064.contigs.RAST.CDS.561 | -
IHPDCOATA: 15-methyl-hexa-decanoyl-ACP[acyl-carrier-protein] transferase | 15-methyl-hexa-decanoyl-ACP + Coenzyme A ⇌ acyl carrier protein + fa11coa, Iso-C17:0 CoA Isoheptadecanoyl-CoA | cytosol | 2.3.1.180 | ERR2230064.contigs.RAST.CDS.561 | -
IPDCOATA: 13-methyl-tetra-decanoyl-ACP[acyl-carrier-protein] transferase | 13-methyl-tetra-decanoyl-ACP + Coenzyme A ⇌ acyl carrier protein + fa3coa,Iso-C15:0 CoA Isopentadecanoyl-CoA | cytosol | 2.3.1.180 | ERR2230064.contigs.RAST.CDS.561 | -
ITDCOATA: 12-methyl-tridecanoyl-ACP[acyl-carrier-protein] transferase | 12-methyl-tridecanoyl-ACP + Coenzyme A ⇌ acyl carrier protein + fa1coa,Iso-C14:0 CoA Isotetradecanoyl-CoA | cytosol | 2.3.1.180 | ERR2230064.contigs.RAST.CDS.561 | -
IVCOATA: 3-methylbutanoyl-CoA[acyl-carrier-protein] transferase | acyl carrier protein + Isovaleryl-CoA ⇌ 3-methylbutanoyl-ACP,isovaleryl-ACP + Coenzyme A | cytosol | 2.3.1.180 | ERR2230064.contigs.RAST.CDS.561 | -
PMTCOATA: hexadecanoyl-ACP[acyl-carrier-protein] transferase | Coenzyme A + Palmitoyl-ACP (n-C16:0ACP) ⇌ acyl carrier protein + Palmitoyl-CoA (n-C16:0CoA) | cytosol | 2.3.1.180 | ERR2230064.contigs.RAST.CDS.561 | -
STCOATA: stearyl-ACP[acyl-carrier-protein] transferase | Coenzyme A + Octadecanoyl-ACP (n-C18:0ACP) ⇌ acyl carrier protein + Stearoyl-CoA (n-C18:0CoA) | cytosol | 2.3.1.180 | ERR2230064.contigs.RAST.CDS.561 | -
TDCOATA: tetradecanoyl-ACP[acyl-carrier-protein] transferase | Coenzyme A + Myristoyl-ACP (n-C14:0ACP) ⇌ acyl carrier protein + Tetradecanoyl-CoA (n-C14:0CoA) | cytosol | 2.3.1.180 | ERR2230064.contigs.RAST.CDS.561 | -
ACOAAGPAT140: myristoyl-1-acylglycerol-3-phosphate O-acyltransferase | 1-tetradecanoyl-sn-glycerol 3-phosphate + Tetradecanoyl-CoA (n-C14:0CoA) → Coenzyme A + 1,2-ditetradecanoyl-sn-glycerol 3-phosphate | cytosol | 2.3.1.51 | ERR2230064.contigs.RAST.CDS.1478 or ERR2230064.contigs.RAST.CDS.1124 | -
DASYN140: CDP-diacylglycerol synthetase (n-C14:0) | CTP + proton + 1,2-ditetradecanoyl-sn-glycerol 3-phosphate → CDP-1,2-ditetradecanoylglycerol + Diphosphate | cytosol | 2.7.7.41 | ERR2230064.contigs.RAST.CDS.2295 | -
PGSA140: Phosphatidylglycerol synthase (n-C14:0) | CDP-1,2-ditetradecanoylglycerol + Glycerol 3-phosphate → CMP + proton + Phosphatidylglycerophosphate (ditetradecanoyl, n-C14:0) | cytosol | 2.7.8.5 | ERR2230064.contigs.RAST.CDS.988 or ERR2230064.contigs.RAST.CDS.3150 or ERR2230064.contigs.RAST.CDS.1814 | -
PGPP140: phosphatidylglycerol phosphate phosphatase (n-C14:0) | Water + Phosphatidylglycerophosphate (ditetradecanoyl, n-C14:0) → Phosphatidylglycerol (ditetradecanoyl, n-C14:0) + hydrogenphosphate | cytosol | 3.1.3.27 | ERR2230064.contigs.RAST.CDS.1052 | -
CLPNS140: myristoyl-cardiolipin synthase | 2 Phosphatidylglycerol (ditetradecanoyl, n-C14:0) ⇌ cardiolipin (tetratetradecanoyl, n-C14:0) + Glycerol | cytosol | 2.7.8.- | ERR2230064.contigs.RAST.CDS.726 or ERR2230064.contigs.RAST.CDS.346 or ERR2230064.contigs.RAST.CDS.983 or ERR2230064.contigs.RAST.CDS.3163 | -
CLPNS160: palmitoyl-cardiolipin synthase | 2 Phosphatidylglycerol (dihexadecanoyl, n-C16:0) ⇌ cardiolipin (tetrahexadecanoyl, n-C16:0) + Glycerol | cytosol | 2.7.8.- | ERR2230064.contigs.RAST.CDS.726 or ERR2230064.contigs.RAST.CDS.346 or ERR2230064.contigs.RAST.CDS.3163 or ERR2230064.contigs.RAST.CDS.983 | -
CLPNS180: stearoyl-cardiolipin synthase | 2 Phosphatidylglycerol (dioctadecanoyl, n-C18:0) ⇌ cardiolipin (tetraoctadecanoyl, n-C18:0) + Glycerol | cytosol | 2.7.8.- | ERR2230064.contigs.RAST.CDS.346 or ERR2230064.contigs.RAST.CDS.726 or ERR2230064.contigs.RAST.CDS.983 or ERR2230064.contigs.RAST.CDS.3163 | -
CLPNSAI15: anteisopentadecanoyl-cardiolipin synthase | 2 Phosphatidylglycerol (12-methyl-tetradecanoyl, anteiso-C15) ⇌ cardiolipin (12-methyl-tetradecanoyl, anteiso-C15) + Glycerol | cytosol | 2.7.8.- | ERR2230064.contigs.RAST.CDS.346 or ERR2230064.contigs.RAST.CDS.726 or ERR2230064.contigs.RAST.CDS.3163 or ERR2230064.contigs.RAST.CDS.983 | -
CLPNSAI17: anteisoheptadecanoyl-cardiolipin synthase | 2 Phosphatidylglycerol (14-methyl-hexadecanoyl, anteiso-C17) ⇌ cardiolipin (14-methyl-hexadecanoyl, anteiso-C17) + Glycerol | cytosol | 2.7.8.- | ERR2230064.contigs.RAST.CDS.726 or ERR2230064.contigs.RAST.CDS.346 or ERR2230064.contigs.RAST.CDS.3163 or ERR2230064.contigs.RAST.CDS.983 | -
CLPNSI14: isotetradecanoyl-cardiolipin synthase | 2 Phosphatidylglycerol (12-methyltridecanoyl, iso-C14) ⇌ cardiolipin (12-methyl-tridecanoyl, iso-C14) + Glycerol | cytosol | 2.7.8.- | ERR2230064.contigs.RAST.CDS.3163 or ERR2230064.contigs.RAST.CDS.983 or ERR2230064.contigs.RAST.CDS.726 or ERR2230064.contigs.RAST.CDS.346 | -
CLPNSI15: isopentadecanoyl-cardiolipin synthase | 2 Phosphatidylglycerol (13-methyltetradecanoyl, iso-C15) ⇌ cardiolipin (13-methyl-tetradecanoyl, iso-C15) + Glycerol | cytosol | 2.7.8.- | ERR2230064.contigs.RAST.CDS.983 or ERR2230064.contigs.RAST.CDS.3163 or ERR2230064.contigs.RAST.CDS.346 or ERR2230064.contigs.RAST.CDS.726 | -
CLPNSI16: isohexadecanoyl-cardiolipin synthase | 2 Phosphatidylglycerol (14-methylpentadecanoyl, iso-C16) ⇌ cardiolipin (14-methyl-pentadecanoyl, iso-C16) + Glycerol | cytosol | 2.7.8.- | ERR2230064.contigs.RAST.CDS.346 or ERR2230064.contigs.RAST.CDS.726 or ERR2230064.contigs.RAST.CDS.983 or ERR2230064.contigs.RAST.CDS.3163 | -
CLPNSI17: isoheptadecanoyl-cardiolipin synthase | 2 Phosphatidylglycerol (15-methyl-hexadecanoyl, iso-C17) ⇌ cardiolipin (15-methyl-hexadecanoyl, iso-C17) + Glycerol | cytosol | 2.7.8.- | ERR2230064.contigs.RAST.CDS.726 or ERR2230064.contigs.RAST.CDS.346 or ERR2230064.contigs.RAST.CDS.983 or ERR2230064.contigs.RAST.CDS.3163 | -
GLYCDx: Glycerol dehydrogenase | Glycerol + Nicotinamide adenine dinucleotide → glycerone + proton + Nicotinamide adenine dinucleotide - reduced | cytosol | 1.1.1.6 | ERR2230064.contigs.RAST.CDS.1405 | -
GLYK: Glycerol Kinase | ATP + Glycerol → ADP + Glycerol 3-phosphate + proton | cytosol | 2.7.1.30 | ERR2230064.contigs.RAST.CDS.3056 | -
G3PAT120: glycerol-3-phosphate acyltransferase (C12:0) | Dodecanoyl-ACP (n-C12:0ACP) + Glycerol 3-phosphate → 1-acyl-sn-glycerol 3-phosphate(2-) + acyl carrier protein | cytosol | 2.3.1.15 | ERR2230064.contigs.RAST.CDS.3099 and ERR2230064.contigs.RAST.CDS.2232 | -
AGPAT120: 1-tetradecanoyl-sn-glycerol 3-phosphate O-acyltransferase (n-C12:0) | 1-acyl-sn-glycerol 3-phosphate(2-) + Dodecanoyl-ACP (n-C12:0ACP) → acyl carrier protein + 1,2-didodecanoyl-sn-glycerol 3-phosphate | cytosol | 2.3.1.51 | ERR2230064.contigs.RAST.CDS.1478 or ERR2230064.contigs.RAST.CDS.1124 | -
DASYN120: CDP-diacylglycerol synthetase (n-C12:0) | CTP + proton + 1,2-didodecanoyl-sn-glycerol 3-phosphate → CDP-1,2-didodecanoylglycerol + Diphosphate | cytosol | 2.7.7.41 | ERR2230064.contigs.RAST.CDS.2295 | -
PGSA120: Phosphatidylglycerol synthase (n-C12:0) | CDP-1,2-didodecanoylglycerol + Glycerol 3-phosphate → CMP + proton + Phosphatidylglycerophosphate (didodecanoyl, n-C12:0) | cytosol | 2.7.8.5 | ERR2230064.contigs.RAST.CDS.988 or ERR2230064.contigs.RAST.CDS.3150 or ERR2230064.contigs.RAST.CDS.1814 | -
PGPP120: phosphatidylglycerol phosphate phosphatase (n-C14:0) | Water + Phosphatidylglycerophosphate (didodecanoyl, n-C12:0) → Phosphatidylglycerol (didodecanoyl, n-C12:0) + hydrogenphosphate | cytosol | 3.1.3.27 | ERR2230064.contigs.RAST.CDS.1052 | -
PSSA120: Phosphatidylserine syntase (n-C12:0) | CDP-1,2-didodecanoylglycerol + L-serine → CMP + proton + phosphatidylserine (didodecanoyl, n-C12:0) | cytosol | 2.7.8.8 | ERR2230064.contigs.RAST.CDS.2018 | -
PSD120: Phosphatidylserine decarboxylase (n-C12:0) | proton + phosphatidylserine (didodecanoyl, n-C12:0) → Carbon dioxide + phosphatidylethanolamine (didodecanoyl, n-C12:0) | cytosol | 4.1.1.65 | ERR2230064.contigs.RAST.CDS.2017 | -
LPLIPAL1A120: Lysophospholipase L1 (2-acylglycerophosphotidate, n-C12:0) | 1-acyl-sn-glycerol 3-phosphate(2-) + Water → laurate + Glycerol 3-phosphate + proton | cytosol | 3.1.1.5 | ERR2230064.contigs.RAST.CDS.2652 or ERR2230064.contigs.RAST.CDS.1600 | -
G3PAT140: glycerol-3-phosphate acyltransferase (C14:0) | Glycerol 3-phosphate + Myristoyl-ACP (n-C14:0ACP) → 1-tetradecanoyl-sn-glycerol 3-phosphate + acyl carrier protein | cytosol | 2.3.1.15 | ERR2230064.contigs.RAST.CDS.3099 and ERR2230064.contigs.RAST.CDS.2232 | -
AGPAT140: 1-tetradecanoyl-sn-glycerol 3-phosphate O-acyltransferase (n-C14:0) | 1-tetradecanoyl-sn-glycerol 3-phosphate + Myristoyl-ACP (n-C14:0ACP) → acyl carrier protein + 1,2-ditetradecanoyl-sn-glycerol 3-phosphate | cytosol | 2.3.1.51 | ERR2230064.contigs.RAST.CDS.1478 or ERR2230064.contigs.RAST.CDS.1124 | -
LPLIPAL1A140: Lysophospholipase L1 (2-acylglycerophosphotidate, n-C14:0) | 1-tetradecanoyl-sn-glycerol 3-phosphate + Water → Glycerol 3-phosphate + proton + tetradecanoate (n-C14:0) | cytosol | 3.1.1.5 | ERR2230064.contigs.RAST.CDS.2652 or ERR2230064.contigs.RAST.CDS.1600 | -
G3PAT141: glycerol-3-phosphate acyltransferase (C14:1) | Glycerol 3-phosphate + cis-tetradec-7-enoyl-[acyl-carrier protein] (n-C14:1) → 1-tetradec-7-enoyl-sn-glycerol 3-phosphate + acyl carrier protein | cytosol | 2.3.1.15 | ERR2230064.contigs.RAST.CDS.2232 and ERR2230064.contigs.RAST.CDS.3099 | -
AGPAT141: 1-tetradec-7-enoyl-sn-glycerol 3-phosphate O-acyltransferase (n-C14:1) | 1-tetradec-7-enoyl-sn-glycerol 3-phosphate + cis-tetradec-7-enoyl-[acyl-carrier protein] (n-C14:1) → acyl carrier protein + 1,2-ditetradec-7-enoyl-sn-glycerol 3-phosphate | cytosol | 2.3.1.51 | ERR2230064.contigs.RAST.CDS.1124 or ERR2230064.contigs.RAST.CDS.1478 | -
DASYN141: CDP-diacylglycerol synthetase (n-C14:1) | CTP + proton + 1,2-ditetradec-7-enoyl-sn-glycerol 3-phosphate → CDP-1,2-ditetradec-7-enoylglycerol + Diphosphate | cytosol | 2.7.7.41 | ERR2230064.contigs.RAST.CDS.2295 | -
PGSA141: Phosphatidylglycerol synthase (n-C14:1) | CDP-1,2-ditetradec-7-enoylglycerol + Glycerol 3-phosphate → CMP + proton + Phosphatidylglycerophosphate (ditetradec-7-enoyl, n-C14:1) | cytosol | 2.7.8.5 | ERR2230064.contigs.RAST.CDS.1814 or ERR2230064.contigs.RAST.CDS.3150 or ERR2230064.contigs.RAST.CDS.988 | -
PGPP141: phosphatidylglycerol phosphate phosphatase (n-C14:1) | Water + Phosphatidylglycerophosphate (ditetradec-7-enoyl, n-C14:1) → Phosphatidylglycerol (ditetradec-7-enoyl, n-C14:1) + hydrogenphosphate | cytosol | 3.1.3.27 | ERR2230064.contigs.RAST.CDS.1052 | -
PSSA141: Phosphatidylserine syntase (n-C14:1) | CDP-1,2-ditetradec-7-enoylglycerol + L-serine → CMP + proton + phosphatidylserine (ditetradec-7-enoyl, n-C14:1) | cytosol | 2.7.8.8 | ERR2230064.contigs.RAST.CDS.2018 | -
PSD141: Phosphatidylserine decarboxylase (n-C14:1) | proton + phosphatidylserine (ditetradec-7-enoyl, n-C14:1) → Carbon dioxide + phosphatidylethanolamine (ditetradec-7-enoyl, n-C14:1) | cytosol | 4.1.1.65 | ERR2230064.contigs.RAST.CDS.2017 | -
LPLIPAL1A141: Lysophospholipase L1 (2-acylglycerophosphotidate, n-C14:1) | 1-tetradec-7-enoyl-sn-glycerol 3-phosphate + Water → Glycerol 3-phosphate + proton + tetradecenoate (n-C14:1) | cytosol | 3.1.1.5 | ERR2230064.contigs.RAST.CDS.2652 or ERR2230064.contigs.RAST.CDS.1600 | -
G3PAT160: glycerol-3-phosphate acyltransferase (C16:0) | Glycerol 3-phosphate + Palmitoyl-ACP (n-C16:0ACP) → 1-hexadecanoyl-sn-glycerol 3-phosphate + acyl carrier protein | cytosol | 2.3.1.15 | ERR2230064.contigs.RAST.CDS.2232 and ERR2230064.contigs.RAST.CDS.3099 | -
ACOAAGPAT160: palmitoyl-1-acylglycerol-3-phosphate O-acyltransferase | 1-hexadecanoyl-sn-glycerol 3-phosphate + Palmitoyl-CoA (n-C16:0CoA) → Coenzyme A + 1,2-dihexadecanoyl-sn-glycerol 3-phosphate | cytosol | 2.3.1.51 | ERR2230064.contigs.RAST.CDS.1124 or ERR2230064.contigs.RAST.CDS.1478 | -
DASYN160: CDP-diacylglycerol synthetase (n-C16:0) | CTP + proton + 1,2-dihexadecanoyl-sn-glycerol 3-phosphate → CDP-1,2-dihexadecanoylglycerol + Diphosphate | cytosol | 2.7.7.41 | ERR2230064.contigs.RAST.CDS.2295 | -
PGSA160: Phosphatidylglycerol synthase (n-C16:0) | CDP-1,2-dihexadecanoylglycerol + Glycerol 3-phosphate → CMP + proton + Phosphatidylglycerophosphate (dihexadecanoyl, n-C16:0) | cytosol | 2.7.8.5 | ERR2230064.contigs.RAST.CDS.1814 or ERR2230064.contigs.RAST.CDS.3150 or ERR2230064.contigs.RAST.CDS.988 | -
PGPP160: phosphatidylglycerol phosphate phosphatase (n-C16:0) | Water + Phosphatidylglycerophosphate (dihexadecanoyl, n-C16:0) → Phosphatidylglycerol (dihexadecanoyl, n-C16:0) + hydrogenphosphate | cytosol | 3.1.3.27 | ERR2230064.contigs.RAST.CDS.1052 | -
PSSA160: Phosphatidylserine syntase (n-C16:0) | CDP-1,2-dihexadecanoylglycerol + L-serine → CMP + proton + phosphatidylserine (dihexadecanoyl, n-C16:0) | cytosol | 2.7.8.8 | ERR2230064.contigs.RAST.CDS.2018 | -
PSD160: Phosphatidylserine decarboxylase (n-C16:0) | proton + phosphatidylserine (dihexadecanoyl, n-C16:0) → Carbon dioxide + phosphatidylethanolamine (dihexadecanoyl, n-C16:0) | cytosol | 4.1.1.65 | ERR2230064.contigs.RAST.CDS.2017 | -
AGPAT160: 1-hexadecanoyl-sn-glycerol 3-phosphate O-acyltransferase (n-C16:0) | 1-hexadecanoyl-sn-glycerol 3-phosphate + Palmitoyl-ACP (n-C16:0ACP) → acyl carrier protein + 1,2-dihexadecanoyl-sn-glycerol 3-phosphate | cytosol | 2.3.1.51 | ERR2230064.contigs.RAST.CDS.1478 or ERR2230064.contigs.RAST.CDS.1124 | -
LPLIPAL1A160: Lysophospholipase L1 (2-acylglycerophosphotidate, n-C16:0) | 1-hexadecanoyl-sn-glycerol 3-phosphate + Water → Glycerol 3-phosphate + proton + Hexadecanoate (n-C16:0) | cytosol | 3.1.1.5 | ERR2230064.contigs.RAST.CDS.2652 or ERR2230064.contigs.RAST.CDS.1600 | -
G3PAT161: glycerol-3-phosphate acyltransferase (C16:1) | Glycerol 3-phosphate + cis-hexadec-9-enoyl-[acyl-carrier protein] (n-C16:1) → 1-hexadec-9-enoyl-sn-glycerol 3-phosphate + acyl carrier protein | cytosol | 2.3.1.15 | ERR2230064.contigs.RAST.CDS.3099 and ERR2230064.contigs.RAST.CDS.2232 | -
AGPAT161: 1-hexadec-7-enoyl-sn-glycerol 3-phosphate O-acyltransferase (n-C16:1) | 1-hexadec-9-enoyl-sn-glycerol 3-phosphate + cis-hexadec-9-enoyl-[acyl-carrier protein] (n-C16:1) → acyl carrier protein + 1,2-dihexadec-9-enoyl-sn-glycerol 3-phosphate | cytosol | 2.3.1.51 | ERR2230064.contigs.RAST.CDS.1478 or ERR2230064.contigs.RAST.CDS.1124 | -
DASYN161: CDP-diacylglycerol synthetase (n-C16:1) | CTP + proton + 1,2-dihexadec-9-enoyl-sn-glycerol 3-phosphate → CDP-1,2-dihexadec-9-enoylglycerol + Diphosphate | cytosol | 2.7.7.41 | ERR2230064.contigs.RAST.CDS.2295 | -
PGSA161: Phosphatidylglycerol synthase (n-C16:1) | CDP-1,2-dihexadec-9-enoylglycerol + Glycerol 3-phosphate → CMP + proton + Phosphatidylglycerophosphate (dihexadec-9-enoyl, n-C16:1) | cytosol | 2.7.8.5 | ERR2230064.contigs.RAST.CDS.1814 or ERR2230064.contigs.RAST.CDS.3150 or ERR2230064.contigs.RAST.CDS.988 | -
PGPP161: phosphatidylglycerol phosphate phosphatase (n-C16:1) | Water + Phosphatidylglycerophosphate (dihexadec-9-enoyl, n-C16:1) → Phosphatidylglycerol (dihexadec-9-enoyl, n-C16:1) + hydrogenphosphate | cytosol | 3.1.3.27 | ERR2230064.contigs.RAST.CDS.1052 | -
PSSA161: Phosphatidylserine syntase (n-C16:1) | CDP-1,2-dihexadec-9-enoylglycerol + L-serine → CMP + proton + phosphatidylserine (dihexadec-9-enoyl, n-C16:1) | cytosol | 2.7.8.8 | ERR2230064.contigs.RAST.CDS.2018 | -
PSD161: Phosphatidylserine decarboxylase (n-C16:1) | proton + phosphatidylserine (dihexadec-9-enoyl, n-C16:1) → Carbon dioxide + phosphatidylethanolamine (dihexadec-9enoyl, n-C16:1) | cytosol | 4.1.1.65 | ERR2230064.contigs.RAST.CDS.2017 | -
LPLIPAL1A161: Lysophospholipase L1 (2-acylglycerophosphotidate, n-C16:1) | 1-hexadec-9-enoyl-sn-glycerol 3-phosphate + Water → Glycerol 3-phosphate + proton + Hexadecenoate (n-C16:1) | cytosol | 3.1.1.5 | ERR2230064.contigs.RAST.CDS.2652 or ERR2230064.contigs.RAST.CDS.1600 | -
G3PAT180: glycerol-3-phosphate acyltransferase (C18:0) | Glycerol 3-phosphate + Octadecanoyl-ACP (n-C18:0ACP) → 1-octadecanoyl-sn-glycerol 3-phosphate + acyl carrier protein | cytosol | 2.3.1.15 | ERR2230064.contigs.RAST.CDS.2232 and ERR2230064.contigs.RAST.CDS.3099 | -
ACOAAGPAT180: stearoyl-1-acylglycerol-3-phosphate O-acyltransferase | 1-octadecanoyl-sn-glycerol 3-phosphate + Stearoyl-CoA (n-C18:0CoA) → Coenzyme A + 1,2-dioctadecanoyl-sn-glycerol 3-phosphate | cytosol | 2.3.1.51 | ERR2230064.contigs.RAST.CDS.1124 or ERR2230064.contigs.RAST.CDS.1478 | -
DASYN180: CDP-diacylglycerol synthetase (n-C18:0) | CTP + proton + 1,2-dioctadecanoyl-sn-glycerol 3-phosphate → CDP-1,2-dioctadecanoylglycerol + Diphosphate | cytosol | 2.7.7.41 | ERR2230064.contigs.RAST.CDS.2295 | -
PGSA180: Phosphatidylglycerol synthase (n-C18:0) | CDP-1,2-dioctadecanoylglycerol + Glycerol 3-phosphate → CMP + proton + Phosphatidylglycerophosphate (dioctadecanoyl, n-C18:0) | cytosol | 2.7.8.5 | ERR2230064.contigs.RAST.CDS.988 or ERR2230064.contigs.RAST.CDS.3150 or ERR2230064.contigs.RAST.CDS.1814 | -
PGPP180: phosphatidylglycerol phosphate phosphatase (n-C18:0) | Water + Phosphatidylglycerophosphate (dioctadecanoyl, n-C18:0) → Phosphatidylglycerol (dioctadecanoyl, n-C18:0) + hydrogenphosphate | cytosol | 3.1.3.27 | ERR2230064.contigs.RAST.CDS.1052 | -
PSSA180: Phosphatidylserine syntase (n-C18:0) | CDP-1,2-dioctadecanoylglycerol + L-serine → CMP + proton + phosphatidylserine (dioctadecanoyl, n-C18:0) | cytosol | 2.7.8.8 | ERR2230064.contigs.RAST.CDS.2018 | -
PSD180: Phosphatidylserine decarboxylase (n-C18:0) | proton + phosphatidylserine (dioctadecanoyl, n-C18:0) → Carbon dioxide + phosphatidylethanolamine (dioctadecanoyl, n-C18:0) | cytosol | 4.1.1.65 | ERR2230064.contigs.RAST.CDS.2017 | -
AGPAT180: 1-octadecanoyl-sn-glycerol 3-phosphate O-acyltransferase (n-C18:0) | 1-octadecanoyl-sn-glycerol 3-phosphate + Octadecanoyl-ACP (n-C18:0ACP) → acyl carrier protein + 1,2-dioctadecanoyl-sn-glycerol 3-phosphate | cytosol | 2.3.1.51 | ERR2230064.contigs.RAST.CDS.1124 or ERR2230064.contigs.RAST.CDS.1478 | -
LPLIPAL1A180: Lysophospholipase L1 (2-acylglycerophosphotidate, n-C18:0) | 1-octadecanoyl-sn-glycerol 3-phosphate + Water → Glycerol 3-phosphate + proton + octadecanoate (n-C18:0) | cytosol | 3.1.1.5 | ERR2230064.contigs.RAST.CDS.2652 or ERR2230064.contigs.RAST.CDS.1600 | -
G3PAT181: glycerol-3-phosphate acyltransferase (C18:1) | Glycerol 3-phosphate + cis-octadec-11-enoyl-[acyl-carrier protein] (n-C18:1) → 1-octadec-11-enoyl-sn-glycerol 3-phosphate + acyl carrier protein | cytosol | 2.3.1.15 | ERR2230064.contigs.RAST.CDS.2232 and ERR2230064.contigs.RAST.CDS.3099 | -
AGPAT181: 1-octadec-7-enoyl-sn-glycerol 3-phosphate O-acyltransferase (n-C18:1) | 1-octadec-11-enoyl-sn-glycerol 3-phosphate + cis-octadec-11-enoyl-[acyl-carrier protein] (n-C18:1) → acyl carrier protein + 1,2-dioctadec-11-enoyl-sn-glycerol 3-phosphate | cytosol | 2.3.1.51 | ERR2230064.contigs.RAST.CDS.1124 or ERR2230064.contigs.RAST.CDS.1478 | -
DASYN181: CDP-diacylglycerol synthetase (n-C18:1) | CTP + proton + 1,2-dioctadec-11-enoyl-sn-glycerol 3-phosphate → CDP-1,2-dioctadec-11-enoylglycerol + Diphosphate | cytosol | 2.7.7.41 | ERR2230064.contigs.RAST.CDS.2295 | -
PGSA181: Phosphatidylglycerol synthase (n-C18:1) | CDP-1,2-dioctadec-11-enoylglycerol + Glycerol 3-phosphate → CMP + proton + Phosphatidylglycerophosphate (dioctadec-11-enoyl, n-C18:1) | cytosol | 2.7.8.5 | ERR2230064.contigs.RAST.CDS.1814 or ERR2230064.contigs.RAST.CDS.3150 or ERR2230064.contigs.RAST.CDS.988 | -
PGPP181: phosphatidylglycerol phosphate phosphatase (n-C18:1) | Water + Phosphatidylglycerophosphate (dioctadec-11-enoyl, n-C18:1) → Phosphatidylglycerol (dioctadec-11-enoyl, n-C18:1) + hydrogenphosphate | cytosol | 3.1.3.27 | ERR2230064.contigs.RAST.CDS.1052 | -
PSSA181: Phosphatidylserine syntase (n-C18:1) | CDP-1,2-dioctadec-11-enoylglycerol + L-serine → CMP + proton + phosphatidylserine (dioctadec-11-enoyl, n-C18:1) | cytosol | 2.7.8.8 | ERR2230064.contigs.RAST.CDS.2018 | -
PSD181: Phosphatidylserine decarboxylase (n-C18:1) | proton + phosphatidylserine (dioctadec-11-enoyl, n-C18:1) → Carbon dioxide + phosphatidylethanolamine (dioctadec-11-enoyl, n-C18:1) | cytosol | 4.1.1.65 | ERR2230064.contigs.RAST.CDS.2017 | -
LPLIPAL1A181: Lysophospholipase L1 (2-acylglycerophosphotidate, n-C18:1) | 1-octadec-11-enoyl-sn-glycerol 3-phosphate + Water → Glycerol 3-phosphate + proton + octadecenoate (n-C18:1) | cytosol | 3.1.1.5 | ERR2230064.contigs.RAST.CDS.2652 or ERR2230064.contigs.RAST.CDS.1600 | -
G3PATAI15: anteisopentadecanoyl-glycerol-3-phosphate O-acyltransferase | fa4coa,Anteiso-C15:0 CoA Anteisopentadecanoyl-CoA + Glycerol 3-phosphate + proton → 1-anteisopentadecanoyl-sn-glycerol 3-phosphate (12-methyl-tetradecanoyl, anteiso-C15) + Coenzyme A | cytosol | 2.3.1.15 | ERR2230064.contigs.RAST.CDS.2232 and ERR2230064.contigs.RAST.CDS.3099 | -
ACOAAGPATAI15: anteisopentadecanoyl-1-acylglycerol-3-phosphate O-acyltransferase | 1-anteisopentadecanoyl-sn-glycerol 3-phosphate (12-methyl-tetradecanoyl, anteiso-C15) + fa4coa,Anteiso-C15:0 CoA Anteisopentadecanoyl-CoA → Coenzyme A + proton + 1,2-dianteisopentadecanoyl-sn-glycerol 3-phosphate (12-methyl-tetradecanoyl, anteiso-C15) | cytosol | 2.3.1.51 | ERR2230064.contigs.RAST.CDS.1124 or ERR2230064.contigs.RAST.CDS.1478 | -
DASYNAI15: anteisopentadecanoyl-phosphatidate cytidylyltransferase | CTP + proton + 1,2-dianteisopentadecanoyl-sn-glycerol 3-phosphate (12-methyl-tetradecanoyl, anteiso-C15) → CDP-1,2-dianteisopentadecanoylglycerol (12-methyl-tetradecanoyl, anteiso-C15) + Diphosphate | cytosol | 2.7.7.41 | ERR2230064.contigs.RAST.CDS.2295 | -
PGSAAI15: anteisopentadecanoyl-CDPdiacylglycerolsn-glycerol-3-phosphate 3-phosphatidyltransferase | CDP-1,2-dianteisopentadecanoylglycerol (12-methyl-tetradecanoyl, anteiso-C15) + Glycerol 3-phosphate → CMP + proton + Phosphatidylglycerophosphate (12-methyl-tetradecanoyl, anteiso-C15) | cytosol | 2.7.8.5 | ERR2230064.contigs.RAST.CDS.1814 or ERR2230064.contigs.RAST.CDS.988 or ERR2230064.contigs.RAST.CDS.3150 | -
PGPPAI15: anteisopentadecanoyl-Phosphatidylglycerophosphate phosphohydrolase | Water + Phosphatidylglycerophosphate (12-methyl-tetradecanoyl, anteiso-C15) → Phosphatidylglycerol (12-methyl-tetradecanoyl, anteiso-C15) + hydrogenphosphate | cytosol | 3.1.3.27 | ERR2230064.contigs.RAST.CDS.1052 | -
PSSAAI15: anteisopentadecanoyl-CDPdiacylglycerol-serine O-phosphatidyltransferase | CDP-1,2-dianteisopentadecanoylglycerol (12-methyl-tetradecanoyl, anteiso-C15) + L-serine → CMP + proton + Phosphatidylserine (12-methyl-tetradecanoyl, anteiso-C15) | cytosol | 2.7.8.8 | ERR2230064.contigs.RAST.CDS.2018 | -
PSDAI15: anteisopentadecanoyl-phosphatidylserine decarboxylase | proton + Phosphatidylserine (12-methyl-tetradecanoyl, anteiso-C15) → Carbon dioxide + Phosphatidylethanolamine (12-methyl-tetradecanoyl, anteiso-C15) | cytosol | 4.1.1.65 | ERR2230064.contigs.RAST.CDS.2017 | -